A KEGG organism pathway
Organism: Chlamydia trachomatis J/6276tet1 (Prokaryotes > Bacteria > Chlamydiota > Chlamydia)
Genes are placed on KEGG's reference pathway by orthology. The organism may not use every step.

Genes
- rpoB (CTJTET1_01625): DNA-directed RNA polymerase subunit beta [K03043; EC 2.7.7.6]
- CTJTET1_01620: DNA-directed RNA polymerase subunit beta' [K03046; EC 2.7.7.6]
- CTJTET1_02700: DNA-directed RNA polymerase subunit alpha [K03040; EC 2.7.7.6]

This pathway is RNA polymerase - Chlamydia trachomatis J/6276tet1.
KEGG pathway ctjt03020
Class: Genetic Information Processing > Transcription
